AGORA2 Streptococcus agalactiae FSL S3 603: Tetrahydrobiopterin metabolism
Organism: Streptococcus agalactiae FSL S3 603
4 reactions and 4 genes.

reaction | equation | compartment | EC | gene rule | PMID
GTP Cyclohydrolase I | GTP + H2O -> 7,8-dihydroneopterin 3-triphosphate(4-) + Formate + H+ | cytosol | 3.5.4.16 | SAG0030_RS116800 | -
Tetrahydrobiopterin-4A-Carbinolamine Dehydratase | 4a-hydroxytetrahydrobiopterin -> 6,7-dihydrobiopterin + H2O | cytosol | - | WP_000403418.1 | -
6, 7-Dihydropteridine Reductase | 6,7-dihydrobiopterin + H+ + NADH -> NAD+ + 5,6,7,8-tetrahydrobiopterin | cytosol | 1.5.1.34 | SAG0030_RS114960 or SAG0030_RS122010 | -
NADPH:6, 7-Dihydropteridine Oxidoreductase Ec:1.5.1.34 | 6,7-dihydrobiopterin + H+ + NADPH -> NADP+ + 5,6,7,8-tetrahydrobiopterin | cytosol | - | SAG0030_RS122010 or SAG0030_RS114960 | -

Genes: SAG0030_RS114960, SAG0030_RS122010, SAG0030_RS116800, WP_000403418.1